Pathway: Citrate cycle (TCA cycle) - Chlamydia abortus S26/3
KEGG pathway cab00020
Organism: Chlamydia abortus S26/3 (Prokaryotes > Bacteria > Chlamydiota > Chlamydia)
Projected from a reference pathway through KEGG orthologs, so not all of it need apply to this organism.
Class: Metabolism > Carbohydrate metabolism

The citrate cycle (TCA cycle, Krebs cycle) is an important aerobic pathway for the final steps of the oxidation of carbohydrates and fatty acids. The cycle starts with acetyl-CoA, the activated form of acetate, derived from glycolysis and pyruvate oxidation for carbohydrates and from beta oxidation of fatty acids. The two-carbon acetyl group in acetyl-CoA is transferred to the four-carbon compound of oxaloacetate to form the six-carbon compound of citrate. In a series of reactions two carbons in citrate are oxidized to CO2 and the reaction pathway supplies NADH for use in the oxidative phosphorylation and other metabolic processes. The pathway also supplies important precursor metabolites including 2-oxoglutarate. At the end of the cycle the remaining four-carbon part is transformed back to oxaloacetate. According to the genome sequence data, many organisms seem to lack genes for the full cycle, but contain genes for specific segments.

Citrate cycle, second carbon oxidation, 2-oxoglutarate => oxaloacetate (module M00011, complete in this genome):
Step 1: 2-Oxoglutarate + Enzyme N6-(lipoyl)lysine => [Dihydrolipoyllysine-residue succinyltransferase] S-succinyldihydrolipoyllysine. 2-Oxoglutarate + Thiamin diphosphate <=> 3-Carboxy-1-hydroxypropyl-ThPP + CO2 (R00621, EC 1.2.4.2). Catalysed by 2-oxoglutarate dehydrogenase E1 component: sucA (CAB406). Then: 3-Carboxy-1-hydroxypropyl-ThPP + Enzyme N6-(lipoyl)lysine <=> [Dihydrolipoyllysine-residue succinyltransferase] S-succinyldihydrolipoyllysine + Thiamin diphosphate (R03316, EC 1.2.4.2). Catalysed by 2-oxoglutarate dehydrogenase E1 component: sucA. Alternatively: 2-Oxoglutarate + Enzyme N6-(lipoyl)lysine <=> [Dihydrolipoyllysine-residue succinyltransferase] S-succinyldihydrolipoyllysine + CO2 (R01700, EC 1.2.4.2). Catalysed by 2-oxoglutarate dehydrogenase E1 component: sucA.
Step 2: [Dihydrolipoyllysine-residue succinyltransferase] S-succinyldihydrolipoyllysine <=> Succinyl-CoA + Enzyme N6-(dihydrolipoyl)lysine. Succinyl-CoA + Enzyme N6-(dihydrolipoyl)lysine <=> CoA + [Dihydrolipoyllysine-residue succinyltransferase] S-succinyldihydrolipoyllysine (R02570, EC 2.3.1.61). Catalysed by 2-oxoglutarate dehydrogenase E2 component (dihydrolipoamide succinyltransferase): CAB214, sucB (CAB407).
Step 3: Enzyme N6-(dihydrolipoyl)lysine <=> Enzyme N6-(lipoyl)lysine. Enzyme N6-(dihydrolipoyl)lysine + NAD+ <=> Enzyme N6-(lipoyl)lysine + NADH + H+ (R07618, EC 1.8.1.4). Catalysed by dihydrolipoyl dehydrogenase: pdhD (CAB902).
Step 4: Succinyl-CoA <=> Succinate. ATP + Succinate + CoA <=> ADP + Orthophosphate + Succinyl-CoA (R00405, EC 6.2.1.5). Catalysed by succinyl-CoA synthetase alpha subunit: sucD (CAB751); succinyl-CoA synthetase beta subunit: sucC (CAB752).
Step 5: Succinate <=> Fumarate. Quinone + Succinate <=> Hydroquinone + Fumarate (R02164, EC 1.3.5.1). Catalysed by succinate dehydrogenase flavoprotein subunit: sdhA (CAB937); succinate dehydrogenase iron-sulfur subunit: sdhB (CAB936); succinate dehydrogenase cytochrome b subunit: sdhC (CAB938).
Step 6: Fumarate <=> (S)-Malate. (S)-Malate <=> Fumarate + H2O (R01082, EC 4.2.1.2). Catalysed by fumarate hydratase, class II: fumR (CAB715).
Step 7: (S)-Malate <=> Oxaloacetate. (S)-Malate + NAD+ <=> Oxaloacetate + NADH + H+ (R00342, EC 1.1.1.37). Catalysed by malate dehydrogenase: CAB701.

Pyruvate oxidation, pyruvate => acetyl-CoA (module M00307, complete in this genome):
Step 1: Pyruvate + Thiamin diphosphate => 2-(alpha-Hydroxyethyl)thiamine diphosphate. Pyruvate + Thiamin diphosphate <=> 2-(alpha-Hydroxyethyl)thiamine diphosphate + CO2 (R00014, EC 1.2.4.1). Catalysed by pyruvate dehydrogenase E1 component subunit alpha: pdhA (CAB464); pyruvate dehydrogenase E1 component subunit beta: pdhB (CAB463).
Step 2: 2-(alpha-Hydroxyethyl)thiamine diphosphate + Enzyme N6-(lipoyl)lysine <=> [Dihydrolipoyllysine-residue acetyltransferase] S-acetyldihydrolipoyllysine + Thiamin diphosphate (R03270, EC 1.2.4.1). Catalysed by pyruvate dehydrogenase E1 component subunit alpha: pdhA; pyruvate dehydrogenase E1 component subunit beta: pdhB.
Step 3: [Dihydrolipoyllysine-residue acetyltransferase] S-acetyldihydrolipoyllysine <=> Acetyl-CoA + Enzyme N6-(dihydrolipoyl)lysine. Acetyl-CoA + Enzyme N6-(dihydrolipoyl)lysine <=> CoA + [Dihydrolipoyllysine-residue acetyltransferase] S-acetyldihydrolipoyllysine (R02569, EC 2.3.1.12). Catalysed by pyruvate dehydrogenase E2 component (dihydrolipoyllysine-residue acetyltransferase): pdhC (CAB462).
- Alternative to steps 1-3: Pyruvate => Acetyl-CoA. Pyruvate + CoA + NAD+ <=> Acetyl-CoA + CO2 + NADH + H+ (R00209, EC 1.2.1.104). Catalysed by pyruvate dehydrogenase E1 component subunit alpha: pdhA; pyruvate dehydrogenase E1 component subunit beta: pdhB; dihydrolipoyl dehydrogenase: pdhD; pyruvate dehydrogenase E2 component (dihydrolipoyllysine-residue acetyltransferase): pdhC.
Step 4: Enzyme N6-(dihydrolipoyl)lysine <=> Enzyme N6-(lipoyl)lysine. Reaction R07618 (pdhD), as in step 3 of module M00011.

Further reactions:
- Oxaloacetate => Phosphoenolpyruvate. GTP + Oxaloacetate <=> GDP + Phosphoenolpyruvate + CO2 (R00431, EC 4.1.1.32). Catalysed by phosphoenolpyruvate carboxykinase (GTP): CAB884.
- Oxaloacetate => Phosphoenolpyruvate. ITP + Oxaloacetate <=> IDP + Phosphoenolpyruvate + CO2 (R00726, EC 4.1.1.32). Catalysed by phosphoenolpyruvate carboxykinase (GTP): CAB884.

Modules complete in this genome:
- Citrate cycle, second carbon oxidation, 2-oxoglutarate => oxaloacetate (M00011)
- Pyruvate oxidation, pyruvate => acetyl-CoA (M00307)
